Glutathione metabolism in Bradyrhizobium sp. (strain ORS278)
Subsystem of Path2Models BMID000000141007, a genome-scale metabolic model of Bradyrhizobium sp. (strain ORS278). It holds 20 reactions and 51 genes.
The model assigns no subsystems; reactions are grouped by the KEGG pathway of their KEGG reaction, so a group may be only a fragment of its pathway. Arrows are two-way because the pipeline did not curate directions.

reaction | equation | compartment | EC | gene rule | PMID
D-glucose-6-phosphate:NADP+ 1-oxidoreductase | H(+) + 6-O-phosphono-D-glucono-1,5-lactone + NADPH <-> NADP(+) + beta-D-glucose 6-phosphate(2-) | intracellular | 1.1.1.49 | BRADO5811 | -
6-phospho-D-gluconate:NADP+ 2-oxidoreductase (decarboxylating) | CO(2) + D-ribulose 5-phosphate(2-) + NADPH <-> 6-phosphonatooxy-D-gluconate + NADP(+) | intracellular | 1.1.1.-, 1.1.1.44 | BRADO5810 | -
Isocitrate:NADP+ oxidoreductase (decarboxylating) | CO(2) + 2-oxoglutarate + NADPH <-> NADP(+) + isocitrate(3-) | intracellular | 1.1.1.42 | BRADO2759 | -
glutathione:NADP+ oxidoreductase | H(+) + glutathione disulfide(2-) + NADPH <-> NADP(+) + 2 glutathione | intracellular | 1.6.4.2, 1.8.1.7 | BRADO4712 | -
glutathione:hydrogen-peroxide oxidoreductase | hydrogen peroxide + 2 glutathione <-> glutathione disulfide(2-) + 2 H2O | intracellular | 1.11.1.9 | BRADO3371 or BRADO5788 | -
glutathione:dehydroascorbate oxidoreductase | ascorbate + glutathione disulfide(2-) <-> L-dehydroascorbate + 2 glutathione | intracellular | 1.8.5.1 | BRADO1520 | -
gamma-L-glutamyl-L-cysteine:glycine ligase (ADP-forming) | H(+) + glutathione + ADP + phosphate <-> glycine + ATP + L-gamma-glutamyl-L-cysteinate(1-) | intracellular | 6.3.2.3 | BRADO0180 | -
L-glutamate:L-cysteine gamma-ligase (ADP-forming) | H(+) + L-gamma-glutamyl-L-cysteinate(1-) + ADP + phosphate <-> ATP + L-cysteine zwitterion + L-glutamate | intracellular | 6.3.2.2 | BRADO6718 | -
L-cysteinylglycine dipeptidase | H2O + L-cysteinylglycine <-> glycine + L-cysteine zwitterion | intracellular | 3.4.11.1, 3.4.11.2, 3.4.11.23, 3.4.13.-, 3.4.13.18, 3.4.13.3 | BRADO1011 or BRADO3328 | -
R04951 | H2O + R-S-Cysteinylglycine <-> S-alkyl-L-cysteine + glycine | intracellular | 3.4.11.1, 3.4.11.2, 3.4.11.23, 3.4.13.- | BRADO1011 or BRADO3328 | -
(5-Glutamyl)-peptide:amino-acid 5-glutamyltransferase | H2O + R-S-Glutathione <-> H(+) + R-S-Cysteinylglycine + L-glutamate | intracellular | 2.3.2.2 | BRADO0336 or BRADO1399 or BRADO1534 or BRADO1881 or BRADO2507 | -
glutathione gamma-glutamylaminopeptidase | H2O + glutathione <-> L-cysteinylglycine + L-glutamate | intracellular | 2.3.2.2, 3.4.11.4, 3.4.19.13 | BRADO0336 or BRADO1399 or BRADO1534 or BRADO1881 or BRADO2507 | -
glutathione:L-amino-acid 5-glutamyltransferase | H(+) + an L-amino acid + glutathione <-> 5-L-glutamyl amino acid + L-cysteinylglycine | intracellular | 2.3.2.2 | BRADO0336 or BRADO1399 or BRADO1534 or BRADO1881 or BRADO2507 | -
RX:glutathione R-transferase | hexyl group + R-S-Glutathione <-> glutathione + RX | intracellular | 2.5.1.18 | BRADO0024 or BRADO0130 or BRADO0334 or BRADO0749 or BRADO0990 or BRADO1131 or BRADO1151 or BRADO1164 or BRADO1419 or BRADO1844 or BRADO2006 or BRADO2912 or BRADO2929 or BRADO3534 or BRADO3663 or BRADO3719 or BRADO4454 or BRADO4559 or BRADO4806 or BRADO4808 or BRADO4939 or BRADO5020 or BRADO5718 or BRADO5768 or BRADO5975 or BRADO5989 or BRADO6428 or BRADO6720 or BRADO6879 | -
gamma-L-glutamyl-L-cysteinyl-glycine:spermidine ligase (ADP-forming) | H(+) + glutathionylspermidinium(2+) + ADP + phosphate <-> spermidine(3+) + ATP + glutathione | intracellular | 6.3.1.8, 6.3.1.9 | BRADO1482 | -
gamma-L-glutamyl-L-cysteinyl-glycine:spermidine amidase | spermidine(3+) + glutathione <-> glutathionylspermidinium(2+) + H2O | intracellular | 3.5.1.-, 3.5.1.78 | BRADO1482 | -
S-adenosylmethioninamine:putrescine 3-aminopropyltransferase | H(+) + spermidine(3+) + 5'-S-methyl-5'-thioadenosine <-> putrescine + S-adenosylmethioninaminium | intracellular | 2.5.1.16 | BRADO0662 or BRADO4719 or BRADO6330 | -
S-adenosylmethioninamine:spermidine 3-aminopropyltransferase | H(+) + 5'-S-methyl-5'-thioadenosine + spermine(4+) <-> spermidine(3+) + S-adenosylmethioninaminium | intracellular | 2.5.1.16, 2.5.1.22 | BRADO0662 or BRADO4719 or BRADO6330 | -
S-adenosylmethioninamine:cadaverine 3-aminopropyltransferase | H(+) + 5'-S-methyl-5'-thioadenosine + aminopropylcadaverine <-> S-adenosylmethioninaminium + cadaverine | intracellular | 2.5.1.16 | BRADO0662 or BRADO4719 or BRADO6330 | -
L-ornithine carboxy-lyase (putrescine-forming) | H(+) + L-ornithinium(1+) <-> putrescine + CO(2) | intracellular | 4.1.1.17 | BRADO4919 or BRADO6260 | -